One subsystem of Lactobacillus plantarum strain CRL 1506 (Tjmoutinho/Lactobacillus), a genome-scale metabolic model of Lactiplantibacillus plantarum: 4 reactions and 6 genes.
The model file names no subsystems; reactions are grouped by the subsystem or pathway that their identifiers have in BiGG, VMH, KEGG or MetaCyc, so a group may be only a fragment of its pathway.

- Palmitoyl-CoA + Retinol <=> CoA + Retinol palmitate in the cytosol. Palmitoyl-CoA:retinol O-acyltransferase (EC 2.3.1.76), encoded by 1590_._167_._peg_._1318.
- Retinol + Acyl-CoA <=> CoA + H+ + Retinyl ester in the cytosol. Acyl-CoA:retinol O-acyltransferase (EC 2.3.1.76), encoded by 1590_._167_._peg_._1318.
- NAD + Retinol <=> NADH + H+ + Retinal in the cytosol. Retinol:NAD+ oxidoreductase (EC 1.1.1.1, 1.1.1.105), encoded by 1590_._167_._peg_._1480 or 1590_._167_._peg_._1619 or 1590_._167_._peg_._2277 or 1590_._167_._peg_._2357 or 1590_._167_._peg_._2732.
- Palmitoyl-CoA + 11-cis-Retinol <=> CoA + 11-cis-Retinyl palmitate in the cytosol. Palmitoyl-CoA:retinol O-acyltransferase (EC 2.3.1.76), encoded by 1590_._167_._peg_._1318.

Genes: 1590_._167_._peg_._1318, 1590_._167_._peg_._1480, 1590_._167_._peg_._1619, 1590_._167_._peg_._2277, 1590_._167_._peg_._2357, 1590_._167_._peg_._2732

Subsystem: Retinol metabolism